One subsystem of AGORA 1.03 Bacteroides fragilis 638R, a genome-scale metabolic model of Bacteroides fragilis 638R: 13 reactions and 10 genes.

reaction | equation | compartment | EC | gene rule | PMID
Erythrose 4-phosphate dehydrogenase | D-Erythrose 4-phosphate + Water + Nicotinamide adenine dinucleotide <-> 4-Phospho-D-erythronate + 2 proton + Nicotinamide adenine dinucleotide - reduced | cytosol | 1.2.1.72 | 862962.26.peg.963 | -
Erythronate 4-phosphate (4per) dehydrogenase | 4-Phospho-D-erythronate + Nicotinamide adenine dinucleotide <-> proton + Nicotinamide adenine dinucleotide - reduced + 2-Oxo-3-hydroxy-4-phosphobutanoate | cytosol | 1.1.1.290 | 862962.26.peg.171 | -
O-Phospho-4-hydroxy-L-threonine:2-oxoglutarate aminotransferase | L-glutamate(1-) + 2-Oxo-3-hydroxy-4-phosphobutanoate <-> 2-Oxoglutarate + O-Phospho-4-hydroxy-L-threonine | cytosol | 2.6.1.52 | 862962.26.peg.2176 | -
4-Hydroxy-L-threonine synthase | Water + O-Phospho-4-hydroxy-L-threonine -> 4-Hydroxy-L-threonine + hydrogenphosphate | cytosol | 4.2.3, 4.2.3.1 | 862962.26.peg.625 | -
Pyridoxine 5-phosphate synthase | 1-deoxy-D-xylulose 5-phosphate + Nicotinamide adenine dinucleotide + O-Phospho-4-hydroxy-L-threonine -> carbon dioxide + 2 Water + proton + Nicotinamide adenine dinucleotide - reduced + Pyridoxine 5-phosphate + hydrogenphosphate | cytosol | - | 862962.26.peg.3962 | -
Pyridoxine 5-Phosphate Oxidase | O2 + Pyridoxine 5-phosphate -> Hydrogen peroxide + Pyridoxal 5-phosphate | cytosol | - | 862962.26.peg.1479 | -
pyridoxine 5-phosphate oxidase (anaerboic | Nicotinamide adenine dinucleotide + Pyridoxine 5-phosphate -> proton + Nicotinamide adenine dinucleotide - reduced + Pyridoxal 5-phosphate | cytosol | - | 862962.26.peg.1481 | -
NAD-dependent threonine 4-phosphate dehydrogenase | Nicotinamide adenine dinucleotide + O-Phospho-4-hydroxy-L-threonine <-> 2-Amino-3-oxo-4-phosphonooxybutyrate + proton + Nicotinamide adenine dinucleotide - reduced | cytosol | - | 862962.26.peg.1080 | -
pyridoxine 5-phosphate synthase | 3-Amino-2-oxopropyl phosphate + 1-deoxy-D-xylulose 5-phosphate -> 2 Water + proton + Pyridoxine 5-phosphate + hydrogenphosphate | cytosol | - | 862962.26.peg.3972 | -
Pyridoxamine Kinase | ATP + Pyridoxamine -> ADP + proton + Pyridoxamine 5-phosphate | cytosol | 2.7.1.35 | 862962.26.peg.3551 | -
Pyridoxamine 5-Phosphate Oxidase | Water + O2 + Pyridoxamine 5-phosphate -> Hydrogen peroxide + Ammonium + Pyridoxal 5-phosphate | cytosol | - | 862962.26.peg.1479 | -
Pyridoxal Kinase | ATP + Pyridoxal -> ADP + proton + Pyridoxal 5-phosphate | cytosol | 2.7.1.35 | 862962.26.peg.3551 | -
Pyridoxine Kinase | ATP + Pyridoxine -> ADP + proton + Pyridoxine 5-phosphate | cytosol | 2.7.1.35 | 862962.26.peg.3551 | -

Genes: 862962.26.peg.625, 862962.26.peg.963, 862962.26.peg.2176, 862962.26.peg.1479, 862962.26.peg.1481, 862962.26.peg.3962, 862962.26.peg.3972, 862962.26.peg.171, 862962.26.peg.1080, 862962.26.peg.3551

Subsystem: Vitamin B6 metabolism